One subsystem of AGORA2 Escherichia coli MP021017 2, a genome-scale metabolic model of Escherichia coli MP021017 2, version 2.01: 11 reactions and 18 genes.

reaction | equation | compartment | EC | gene rule | PMID
2-dehydro-3-deoxy-6-phosphogalactonate aldolase | 2-Dehydro-3-deoxy-D-galactonate 6-phosphate ⇌ Glyceraldehyde 3-phosphate + Pyruvate | cytosol | 4.1.2.21 | ECMP0210172_RS22130 or ECMP0210172_RS18650 | -
Tagatose-bisphosphate aldolase | D-Tagatose 1,6-biphosphate ⇌ Dihydroxyacetone phosphate + Glyceraldehyde 3-phosphate | cytosol | 4.1.2.40 | ECMP0210172_RS19045 | -
galactose-6-phosphate isomerase | 6-Phospho-D-galactose ⇌ D-Tagatose 6-phosphate | cytosol | 5.3.1.26 | ECMP0210172_RS01775 or WP_001408194.1 | -
galactonate dehydratase | D-Galactonate → 2-Dehydro-3-deoxy-D-galactonate + H2O | cytosol | 4.2.1.6 | ECMP0210172_RS22125 or ECMP0210172_RS22125 | -
3-Ketolactose galactohydrolase | 3-Ketolactose + H2O ⇌ 3-Keto-beta-D-galactose + beta D-glucose | cytosol | - | ECMP0210172_RS02945 | -
b-galactosidase | H2O + Lactose → D-Galactose + D-glucose | cytosol | 3.2.1.23 | ECMP0210172_RS02945 or ECMP0210172_RS02945 | -
Galactokinase | ATP + D-Galactose → ADP + D-galactopyranose 1-phosphate + H+ | cytosol | 2.7.1.6 | WP_000053415.1 or ECMP0210172_RS04880 | -
Galactose-1-Phosphate Uridylyltransferase | D-galactopyranose 1-phosphate + H+ + UTP ⇌ Diphosphate + UDP-D-galactose(2-) | cytosol | 2.7.7.10, 2.7.7.64 | ECMP0210172_RS04885 or WP_000191497.1 | -
UDPglucose 4-Epimerase | UDPglucose ⇌ UDP-D-galactose(2-) | cytosol | 5.1.3.2 | ECMP0210172_RS12525 or ECMP0210172_RS04890 or WP_001265438.1 | -
UDPglucose-Hexose-1-Phosphate Uridylyltransferase | D-galactopyranose 1-phosphate + UDPglucose ⇌ D-Glucose 1-phosphate + UDP-D-galactose(2-) | cytosol | 2.7.7.12 | - | -
UTP-Glucose-1-Phosphate Uridylyltransferase | D-Glucose 1-phosphate + H+ + UTP ⇌ Diphosphate + UDPglucose | cytosol | 2.7.7.9 | WP_000718995.1 or ECMP0210172_RS07805 or ECMP0210172_RS12590 or WP_000183060.1 | -

Genes: ECMP0210172_RS22130, ECMP0210172_RS18650, ECMP0210172_RS01775, WP_001408194.1, ECMP0210172_RS22125, WP_000053415.1, ECMP0210172_RS04880, ECMP0210172_RS04885, WP_000191497.1, WP_000718995.1, ECMP0210172_RS07805, ECMP0210172_RS12590, WP_000183060.1, ECMP0210172_RS02945, ECMP0210172_RS19045, ECMP0210172_RS12525, ECMP0210172_RS04890, WP_001265438.1

Subsystem: Galactose metabolism